Phospholipid Biosynthesis CL(16:1(9Z)/16:1(9Z)/18:1(9Z)/17:0cycw7) (SMP0001563, PW001548)

Organism: Escherichia coli
Category: Metabolite Pathway / Metabolic

Summary
Phospholipids are membrane components in E. coli. The major phospholipids of E. coli are phosphatidylethanolamine, phosphatidylglycerol, and cardiolipin. All phospholipids contain sn-glycerol-3-phosphate esterified with fatty acids at the sn-1 and sn-2 positions. The reaction starts from a glycerone phosphate (dihydroxyacetone phosphate) produced in glycolysis. The glycerone phosphate is transformed into an sn-glycerol 3-phosphate (glycerol 3 phosphate) by NADPH-driven glycerol-3-phosphate dehydrogenase. sn-Glycerol 3-phosphate is transformed to a 1-acyl-sn-glycerol 3-phosphate (lysophosphatidic acid). This can be achieved by an sn-glycerol-3-phosphate acyltransferase that interacts either with a long-chain acyl-CoA or with an acyl-[acp]. The 1-acyl-sn-glycerol 3-phosphate is transformed into a 1,2-diacyl-sn-glycerol 3-phosphate (phosphatidic acid) through a 1-acylglycerol-3-phosphate O-acyltransferase. This compound is then converted into a CPD-diacylglycerol through a CTP phosphatidate cytididyltransferase. CPD-diacylglycerol can be transformed either into an L-1-phosphatidylserine or an L-1-phosphatidylglycerol-phosphate through a phosphatidylserine synthase or a phosphatidylglycerophosphate synthase, respectively. The L-1-phosphatidylserine transforms into L-1-phosphatidylethanolamine through a phosphatidylserine decarboxylase. On the other hand, L-1-phosphatidylglycerol-phosphate gets transformed into an L-1-phosphatidyl-glycerol through a phosphatidylglycerophosphatase. These 2 products combine to produce a cardiolipin and an ethanolamine. The L-1 phosphatidyl-glycerol can also interact with cardiolipin synthase resulting in a glycerol and a cardiolipin.

Reactions
1. Dihydroxyacetone phosphate + Hydrogen Ion + NADPH => NADP + Glycerol 3-phosphate; catalysed by glycerol-3-phosphate dehydrogenase (aerobic) (gpsA); EC 1.1.1.94
2. Acyl carrier protein (acpP) + Glycerol 3-phosphate => Acyl carrier protein (acpP) + LPA(18:1(9Z)/0:0); catalysed by Glycerol-3-phosphate acyltransferase (plsB)
3. LPA(18:1(9Z)/0:0) + Stearoyl-CoA => Coenzyme A + DG(19:1(9Z)/18:1(9Z)/0:0); catalysed by 1-acyl-sn-glycerol-3-phosphate acyltransferase (plsC)
4. Cytidine triphosphate + Hydrogen Ion + DG(19:1(9Z)/18:1(9Z)/0:0) => CDP-DG(19:1(9Z)/18:1(9Z)) + Pyrophosphate; catalysed by Phosphatidate cytidylyltransferase (cdsA)
5. CDP-DG(19:1(9Z)/18:1(9Z)) + Glycerol 3-phosphate => Cytidine monophosphate + Hydrogen Ion + PGP(18:1(9Z)/18:1(9Z)); catalysed by CDP-diacylglycerol--glycerol-3-phosphate 3-phosphatidyltransferase (pgsA)
6. CDP-DG(19:1(9Z)/18:1(9Z)) + L-Serine => Cytidine monophosphate + Hydrogen Ion + PS(19:iso/18:1(9Z)); catalysed by CDP-diacylglycerol--serine O-phosphatidyltransferase (pssA)
7. Acyl carrier protein (acpP) + LPA(18:1(9Z)/0:0) => Acyl carrier protein (acpP) + DG(19:1(9Z)/18:1(9Z)/0:0); catalysed by 1-acyl-sn-glycerol-3-phosphate acyltransferase (plsC)
8. Octadecenoyl-CoA (N-C18:1CoA) + Glycerol 3-phosphate => Coenzyme A + LPA(18:1(9Z)/0:0); catalysed by Glycerol-3-phosphate acyltransferase (plsB)
9. PGP(16:1(9Z)/16:1(9Z)) + Water => PG(16:1(9Z)/16:1(9Z)) + Phosphate; catalysed by phosphatidylglycerophosphatase (pgpB, pgpA)
10. PS(17:0/18:1(11Z)) + Hydrogen Ion => PE(17:0/18:1(11Z)) + Carbon dioxide; catalysed by Phosphatidylserine decarboxylase proenzyme (psd)
11. PE(17:0/18:1(11Z)) + PG(16:1(9Z)/16:1(9Z)) => Ethanolamine + CL(16:1(9Z)/16:1(9Z)/18:1(9Z)/17:0cycw7c); catalysed by cardiolipin synthase c (clsC)

Linked pathways
glycolysis and pyruvate dehydrogenase (SMP00807)

Proteins
1-acyl-sn-glycerol-3-phosphate acyltransferase (plsC, P26647); Glycerol-3-phosphate dehydrogenase [NAD(P)+] (gpsA, P0A6S7); Phosphatidylglycerophosphatase A (pgpA, P18200); CDP-diacylglycerol--serine O-phosphatidyltransferase (pssA, P23830); Acyl carrier protein (acpP, P0A6A8); Glycerol-3-phosphate acyltransferase (plsB, P0A7A7); CDP-diacylglycerol--glycerol-3-phosphate 3-phosphatidyltransferase (pgsA, P0ABF8); cardiolipin synthase c (clsC, P75919); Phosphatidate cytidylyltransferase (cdsA, P0ABG1); Phosphatidylserine decarboxylase proenzyme (psd, P0A8K1); Phosphatidylglycerophosphatase B (pgpB, P0A924)

Metabolites
CDP-DG(19:1(9Z)/18:1(9Z)); CL(16:1(9Z)/16:1(9Z)/18:1(9Z)/17:0cycw7c); Carbon dioxide; Coenzyme A; Cytidine monophosphate; Cytidine triphosphate; DG(19:1(9Z)/18:1(9Z)/0:0); Dihydroxyacetone phosphate; Ethanolamine; Glycerol 3-phosphate; Hydrogen Ion; L-Serine; LPA(18:1(9Z)/0:0); NADP; NADPH; Octadecenoyl-CoA (N-C18:1CoA); PE(17:0/18:1(11Z)); PG(16:1(9Z)/16:1(9Z)); PGP(16:1(9Z)/16:1(9Z)); PGP(18:1(9Z)/18:1(9Z)); PS(17:0/18:1(11Z)); PS(19:iso/18:1(9Z)); Phosphate; Pyrophosphate; Stearoyl-CoA; Water

References
PMID 26443744, PMID 8041620, PMID 9278503, PMID 16738553, PMID 10074094, PMID 6251087, PMID 6997313, PMID 1557036, PMID 2995358, PMID 2002065, PMID 9205837, PMID 3042771, PMID 7610040, PMID 3003065, PMID 8195097, PMID 9097040, PMID 2846511, PMID 8940025